Cardiolipin Biosynthesis CL(18:2(9Z,12Z)/16:0/20:2(11Z,14Z)/22:5(4Z,7Z,10Z,13Z,16Z)) (SMP0656755)

Organism: Rattus norvegicus
Category: Metabolite Pathway / Metabolic
Propagated by homology from SMP02

Summary
Cardiolipin (CL) is an important component of the inner mitochondrial membrane where it constitutes about 20% of the total lipid composition. It is essential for the optimal function of numerous enzymes that are involved in mitochondrial energy metabolism (Wikipedia). Cardiolipin biosynthesis occurs mainly in the mitochondria, but there also exists an alternative synthesis route for CDP-diacylglycerol that takes place in the endoplasmic reticulum. This second route may supplement this pathway. All membrane-localized enzymes are coloured dark green in the image. First, dihydroxyacetone phosphate (or glycerone phosphate) from glycolysis is used by the cytosolic enzyme glycerol-3-phosphate dehydrogenase [NAD(+)] to synthesize sn-glycerol 3-phosphate. Second, the mitochondrial outer membrane enzyme glycerol-3-phosphate acyltransferase esterifies an acyl-group to the sn-1 position of sn-glycerol 3-phosphate to form 1-acyl-sn-glycerol 3-phosphate (lysophosphatidic acid or LPA). Third, the enzyme 1-acyl-sn-glycerol-3-phosphate acyltransferase converts LPA into phosphatidic acid (PA or 1,2-diacyl-sn-glycerol 3-phosphate) by esterifying an acyl-group to the sn-2 position of the glycerol backbone. PA is then transferred to the inner mitochondrial membrane to continue cardiolipin synthesis. Fourth, magnesium-dependent phosphatidate cytidylyltransferase catalyzes the conversion of PA into CDP-diacylglycerol. Fifth, CDP-diacylglycerol--glycerol-3-phosphate 3-phosphatidyltransferase synthesizes phosphatidylglycerophosphate (PGP). Sixth, phosphatidylglycerophosphatase and protein-tyrosine phosphatase dephosphorylates PGP to form phosphatidylglycerol (PG). Last, cardiolipin synthase catalyzes the synthesis of cardiolipin by transferring a phosphatidyl group from a second CDP-diacylglycerol to PG. It requires a divalent metal cation cofactor.

References
PMID 15057822, PMID 22673903, PMID 15489334, PMID 15632090